One subsystem of Lactobacillus amylovorus DSM 20531 (Tjmoutinho/Lactobacillus), a genome-scale metabolic model of Lactobacillus amylovorus DSM 20531: 8 reactions and 9 genes.
The model file names no subsystems; reactions are grouped by the subsystem or pathway that their identifiers have in BiGG, VMH, KEGG or MetaCyc, so a group may be only a fragment of its pathway.

reaction | equation | compartment | EC | gene rule | PMID
Nicotinamide amidohydrolase | H2O + Nicotinamide => NH3 + Niacin | cytosol | 3.5.1.19, 3.5.1.4 | 1423723_._10_._peg_._1827 or 1423723_._10_._peg_._1882 | -
Nicotinate D-ribonucleotide:diphosphate phosphoribosyltransferase | PPi + Nicotinate ribonucleotide <=> PRPP + Niacin | cytosol | 2.4.2.11 | 1423723_._10_._peg_._1883 or 1423723_._10_._peg_._198 | -
Nicotinate-nucleotide:pyrophosphate phosphoribosyltransferase (carboxylating) | H+ + PRPP + Quinolinate => CO2 + PPi + Nicotinate ribonucleotide | cytosol | 2.4.2.19 | 1423723_._10_._peg_._977 | -
ATP:nicotinamide-nucleotide adenylyltransferase | ATP + Nicotinate ribonucleotide <=> PPi + Deamido-NAD | cytosol | 2.7.7.1, 2.7.7.18 | 1423723_._10_._peg_._1744 or 1423723_._10_._peg_._1744 | -
deamido-NAD+:ammonia ligase (AMP-forming) | ATP + NH3 + Deamido-NAD => NAD + PPi + AMP + 2 H+ | cytosol | 6.3.1.5, 6.3.5.1 | 1423723_._10_._peg_._197 | -
ATP:N-ribosylnicotinamide 5'-phosphotransferase | ATP + N-Ribosylnicotinamide <=> ADP + H+ + Nicotinamide ribonucleotide | cytosol | 2.7.1.22 | 1423723_._10_._peg_._593 | -
ATP:nicotinamide-nucleotide adenylyltransferase | ATP + Nicotinamide ribonucleotide <=> NAD + PPi | cytosol | 2.7.7.1, 2.7.7.18 | 1423723_._10_._peg_._1744 | -
ATP:NAD+ 2'-phosphotransferase | ATP + NAD <=> NADP + ADP + H+ | cytosol | 2.7.1.23 | 1423723_._10_._peg_._705 | -

Subsystem: Nicotinate and nicotinamide metabolism